One subsystem of Model Exported from COBRA Toolbox (hongzhonglu/yeast_GEM_multi_omics_analysis), a genome-scale metabolic model of Saccharomyces cerevisiae S288C: 8 reactions and 5 genes.

1. D-arabinono-1,4-lactone oxidase
   D-arabinono-1,4-lactone + oxygen -> dehydro-D-arabinono-1,4-lactone + H+ + hydrogen peroxide  (cytoplasm)
   Genes: ALO1
   Note: model.S(601,283) curated (PR #222) | rxnDirection curated (PR #227)

2. 2-Deoxy-D-glucose 6-phosphate phosphohydrolase
   H2O + 2-deoxy-D-glucose 6-phosphate <-> phosphate + 2-deoxy-D-glucose  (cytoplasm)
   Genes: DOG2 or DOG1
   Note: added after new annotation (PR #142)

3. 4-nitrophenyl phosphate phosphohydrolase
   H2O + 4-nitrophenyl phosphate <-> H+ + phosphate + 4-nitrophenol  (cytoplasm)
   Genes: PHO13
   Note: added after new annotation (PR #142)

4. beta-glucosidase (methyl-alpha-D-glucoside)
   H2O + methyl alpha-D-glucopyranoside <-> D-glucose + methanol  (cytoplasm)

5. arabinose reductase (D-arabinose)
   D-arabinose + H+ + NADPH -> NADP(+) + D-arabinitol  (cytoplasm)
   Note: added after the Biolog update (PR #149); D-arabinose_C Source

6. Carboxylic ester hydrolases
   acetate + H+ + Hydroquinone -> H2O + 4-hydroxyphenyl acetate  (cytoplasm)
   Note: metabolites observed in metabolomics data (PR #156)

7. 3-oxopropanoate carboxy-lyase
   H+ + 3-oxopropanoate -> acetaldehyde + CO2  (cytoplasm)
   Note: metabolites observed in metabolomics data (PR #156)

8. D-ribulokinase
   ATP + D-ribulose <-> ADP + D-ribulose 5-phosphate + H+  (cytoplasm)
   Genes: YDR109C
   Note: New rxns from databases curation (PR #304)

Subsystem: Alternate carbon metabolism